One subsystem of PlantCoreMetabolism v1.3.0 (cropsinsilico/tissue-specific-FBA-models), a genome-scale metabolic model of Zea mays: 5 reactions and 7 genes.

1. PHOSPHOGLUCMUT-RXN:|Phosphoglucomutase|, EC 5.4.2.2
   GLC-1-P <-> GLC-6-P  (plastid)
   Genes: Zm00001d019976 or Zm00001d033746 or Zm00001d013428 or Zm00001d019568 or Zm00001d036666 or Zm00001d036664 or Zm00001d044211

2. PHOSPHOGLUCMUT-RXN:|Phosphoglucomutase|, EC 5.4.2.2
   GLC-1-P <-> GLC-6-P  (cytoplasm)
   Genes: Zm00001d019976 or Zm00001d033746 or Zm00001d013428 or Zm00001d019568 or Zm00001d036666 or Zm00001d036664 or Zm00001d044211

3. 2.7.7.34-RXN:Glucose-1-phosphate guanylyltransferase
   GLC-1-P + 0.65 GTP + 0.35 aGTP + H+ -> 0.65 PPi + 0.35 aPPI + GDP-D-GLUCOSE  (cytoplasm)

4. GLUCOKIN-RXN:Glucokinase, EC 2.7.1.2
   beta-D-Glucose + 0.65 ATP + 0.35 aATP -> 0.85 H+ + 0.5 aADP + GLC-6-P + 0.5 ADP  (cytoplasm)

5. GLUCOKIN-RXN:Glucokinase, EC 2.7.1.2
   0.1 aATP + beta-D-Glucose + 0.9 ATP -> 0.8 ADP + GLC-6-P + 0.9 H+ + 0.2 aADP  (plastid)

Genes: Zm00001d019976, Zm00001d033746, Zm00001d013428, Zm00001d019568, Zm00001d036666, Zm00001d036664, Zm00001d044211

Subsystem: GDP-glucosebiosynthesis